One subsystem of blankName (saracardoso/Metabolic_Models), a genome-scale metabolic model of Homo sapiens: 63 reactions and 50 genes.

1. MAR00457, EC 2.7.1.31
   ATP + glycerate => 3-phospho-D-glycerate + ADP + H+  (cytosol)
   Genes: GLYCTK
   Evidence: PMID 16753811, 216417, 2537226, 6252205 Closed in the default model.

2. MAR03839, EC 1.1.1.95
   3-phospho-D-glycerate + NAD+ <=> 3-phosphonooxypyruvate + H+ + NADH  (cytosol)
   Genes: PHGDH or UBAC2
   Evidence: PMID 14645240

3. MAR03841, EC 2.6.1.52
   3-phosphonooxypyruvate + glutamate <=> 3-phosphoserine + AKG  (cytosol)
   Genes: PSAT1
   Evidence: PMID 12633500, 6089514

4. MAR03843, EC 3.1.3.3
   3-phosphoserine + H2O => Pi + serine  (cytosol)
   Genes: VPS29 or PSPH
   Evidence: PMID 4307821 Closed in the default model.

5. MAR03845, EC 2.1.2.1
   serine + THF => 5,10-methylene-THF + glycine + H2O  (cytosol)
   Genes: SHMT1
   Evidence: PMID 10762066, 6821365, 8505317 Closed in the default model.

6. MAR03901, EC 2.1.1.20
   glycine + SAM => H+ + SAH + sarcosine  (cytosol)
   Genes: GNMT
   Evidence: PMID 9597750 Closed in the default model.

7. MAR04700, EC 1.5.8.4
   formaldehyde + H+ + NADPH + sarcosine <=> dimethylglycine + H2O + NADP+  (cytosol)
   Genes: PDPR or DMGDH

8. MAR04582, EC 2.1.4.1
   arginine + glycine <=> guanidinoacetate + ornithine  (cytosol)
   Genes: GATM
   Evidence: PMID 15465786, 9148748

9. Formation of Hexanoyl-Glycine, EC 2.3.1.13
   glycine + hexanoyl-CoA => CoA + H+ + Hexanoyl-Glycine  (cytosol)
   Genes: GLYAT
   Evidence: PMID 500826, 8283379, 22133302, 8725270 Closed in the default model.

10. Formation of Suberyl-Glycine, EC 2.3.1.13
   glycine + Suberyl Coenzyme A => CoA + H+ + Suberyl-Glycine  (cytosol)
   Genes: GLYAT
   Evidence: PMID 2775902, 947635 Closed in the default model.

11. MAR03883, EC 4.3.1.17, 4.3.1.19
   serine => H+ + NH3 + pyruvate  (cytosol)
   Genes: SDS or SDSL or SRR
   Evidence: PMID 4433562 Closed in the default model.

12. MAR04198, EC 2.6.1.51
   pyruvate + serine => alanine + hydroxypyruvate  (cytosol)
   Genes: AGXT
   Evidence: PMID 10347152, 6469715

13. MAR04199, EC 3.5.1.14
   H2O + N-acetyl-L-alanine <=> acetate + alanine  (cytosol)
   Genes: ABHD14A-ACY1 or ACY1
   Evidence: PMID 9518469

14. MAR04200, EC 4.3.1.17, 4.3.1.19
   serine => dehydroalanine + H2O  (cytosol)
   Genes: SDS or SDSL or SRR
   Evidence: PMID 4433562

15. MAR03974, EC 4.3.1.17, 4.3.1.19
   dehydroalanine + H2O => H+ + NH3 + pyruvate  (cytosol)
   Genes: SDS or SDSL or SRR
   Evidence: PMID 15618015, 4156834 Closed in the default model.

16. MAR00460, EC 2.7.1.31
   ATP + glycerate => 3-phospho-D-glycerate + ADP + H+  (mitochondria)
   Genes: GLYCTK
   Evidence: PMID 16753811, 216417, 2537226, 6252205 Closed in the default model.

17. MAR03750, EC 2.3.1.13
   CoA + H+ + isobutyrylglycine => glycine + isobutyryl-CoA  (mitochondria)
   Genes: GLYAT or GLYATL2 or GLYATL1
   Evidence: PMID 3707752 Closed in the default model.

18. MAR03771, EC 2.3.1.13
   CoA + H+ + isovalerylglycine <=> glycine + isovaleryl-CoA  (mitochondria)
   Genes: GLYAT or GLYATL2 or GLYATL1
   Evidence: PMID 3707752

19. MAR03782, EC 2.3.1.13
   2-methylbutyryl-CoA + glycine => 2-methylbutyrylglycine + CoA + H+  (mitochondria)
   Genes: GLYAT or GLYATL2 or GLYATL1
   Evidence: PMID 3707752 Closed in the default model.

20. MAR03847, EC 2.3.1.29
   CoA + L-2-amino-3-oxobutanoic acid <=> acetyl-CoA + glycine  (mitochondria)
   Genes: GCAT

21. Acetylation of Glycine
   acetyl-CoA + glycine => CoA + H+ + Acetyl-Glycine  (mitochondria)
   Evidence: PMID 24816252

22. Acetylation of Threonine
   acetyl-CoA + threonine => CoA + H+ + Acetyl-Threonine  (mitochondria)
   Evidence: PMID 24816252 Closed in the default model.

23. Acetylation of Homoserine
   acetyl-CoA + homoserine => CoA + H+ + Acetylhomoserine  (mitochondria)
   Evidence: PMID 24816252 Closed in the default model.

24. MAR03939, EC 2.3.1.37
   2-amino-3-oxoadipate + CoA <=> glycine + succinyl-CoA  (mitochondria)
   Genes: ALAS1 or ALAS2 or CPNE7
   Evidence: PMID 7592562

25. MAR04742, EC 2.3.1.37
   glycine + H+ + succinyl-CoA => 5-aminolevulinate + CO2 + CoA  (mitochondria)
   Genes: ALAS1 or ALAS2 or CPNE7
   Evidence: PMID 7592562

26. MAR04792, EC 2.1.2.1
   5,10-methylene-THF + glycine + H2O <=> serine + THF  (mitochondria)
   Genes: SHMT2
   Evidence: PMID 10762066, 6821365, 8505317

27. MAR08434, EC 1.8.1.4, 2.1.2.10
   S-aminomethyldihydrolipoamide + THF => 5,10-methylene-THF + dihydrolipoamide + H+ + NH3  (mitochondria)
   Genes: DLD and GCSH and AMT and GLDC

28. MAR06409, EC 1.8.1.4, 2.1.2.10
   H+ + lipoamide + NADH <=> dihydrolipoamide + NAD+  (mitochondria)
   Genes: DLD and GCSH and AMT and GLDC
   Evidence: PMID 2643922

29. MAR08436, EC 1.8.1.4, 2.1.2.10
   S-aminomethyldihydrolipoylprotein + THF => 5,10-methylene-THF + dihydrolipoylprotein + H+ + NH3  (mitochondria)
   Genes: DLD and GCSH and AMT and GLDC

30. MAR08437, EC 1.8.1.4, 2.1.2.10
   H+ + lipoylprotein + NADH <=> dihydrolipoylprotein + NAD+  (mitochondria)
   Genes: DLD and GCSH and AMT and GLDC

31. MAR08433, EC 1.8.1.4, 2.1.2.10
   glycine + H+ + lipoamide => CO2 + S-aminomethyldihydrolipoamide  (mitochondria)
   Genes: DLD and GCSH and AMT and GLDC

32. MAR08435, EC 1.4.4.2
   glycine + H+ + lipoylprotein => CO2 + S-aminomethyldihydrolipoylprotein  (mitochondria)
   Genes: DLD and GCSH and AMT and GLDC

33. Formation of Propionyl-Glycine, EC 2.3.1.13
   glycine + propanoyl-CoA => CoA + H+ + Propionyl-Glycine  (mitochondria)
   Genes: GLYAT Closed in the default model.

34. Formation of Tiglylglycine, EC 2.3.1.13
   glycine + tiglyl-CoA => CoA + H+ + Tiglyl Glycine  (mitochondria)
   Genes: GLYAT Closed in the default model.

35. MAR03770, EC 1.3.8.5
   3-methylcrotonyl-CoA + FADH2 <=> FAD + isovaleryl-CoA  (mitochondria)
   Genes: ACADSB

36. MAR03752, EC 1.3.8.5
   FADH2 + methacrylyl-CoA => FAD + isobutyryl-CoA  (mitochondria)
   Genes: ACADSB Closed in the default model.

37. MAR03772, EC 2.3.1.13
   3-methylcrotonoylglycine + CoA + H+ => 3-methylcrotonyl-CoA + glycine  (mitochondria)
   Genes: GLYAT or GLYATL2 or GLYATL1
   Evidence: PMID 657530, 11406611 Closed in the default model.

38. MAR03784, EC 1.3.8.5
   2-methylbutyryl-CoA + FAD => FADH2 + tiglyl-CoA  (mitochondria)
   Genes: ACADSB Closed in the default model.

39. MAR03849, EC 1.5.3.1, 1.5.99.1
   H2O + O2 + sarcosine => formaldehyde + glycine + H2O2  (peroxisome)
   Genes: SARDH or PIPOX Closed in the default model.

40. MAR04789, EC 1.4.3.3
   glycine + H2O + O2 => glyoxalate + H+ + H2O2 + NH3  (peroxisome)
   Genes: DAO Closed in the default model.

41. MAR04791, EC 2.6.1.44
   alanine + glyoxalate => glycine + pyruvate  (peroxisome)
   Genes: AGXT Closed in the default model.

42. MAR04467, EC 2.6.1.51
   pyruvate + serine => alanine + hydroxypyruvate  (peroxisome)
   Genes: AGXT Closed in the default model.

43. MAR03852, EC 1.4.3.21
   aminoacetone + H2O + O2 => H+ + H2O2 + methylglyoxal + NH3  (cytosol)
   Genes: AOC3 Closed in the default model.

44. MAR03856, EC 1.1.1.79, 1.1.1.81
   H+ + methylglyoxal + NADH => D-lactaldehyde + NAD+  (cytosol)
   Genes: GRHPR

45. MAR03860
   H+ + L-2-amino-3-oxobutanoic acid => aminoacetone + CO2  (mitochondria)

46. MAR04584, EC 2.7.3.2
   ATP + creatine => ADP + creatine-phosphate + H+  (cytosol)
   Genes: CKM or CKMT2 or CKB or CKMT1A or CKMT1B Closed in the default model.

47. MAR04696, EC 1.1.99.1
   choline + NAD+ => betaine_aldehyde + H+ + NADH  (cytosol)
   Genes: CHDH

48. MAR04697, EC 1.2.1.8
   betaine_aldehyde + H2O + NAD+ => betaine + 2 H+ + NADH  (cytosol)
   Genes: ALDH7A1
   Evidence: PMID 10505788, 7646513 Closed in the default model.

49. MAR04699, EC 2.1.1.5
   betaine + homocysteine => dimethylglycine + methionine  (cytosol)
   Genes: BHMT2 or BHMT Closed in the default model.

50. MAR04698, EC 1.2.1.8
   betaine_aldehyde + H2O + NADP+ => betaine + 2 H+ + NADPH  (cytosol)
   Genes: ALDH7A1
   Evidence: PMID 10505788, 7646513

51. MAR04788, EC 2.6.1.44
   alanine + glyoxalate => glycine + pyruvate  (mitochondria)
   Genes: AGXT2 or AGXT Closed in the default model.

52. MAR08439, EC 1.5.8.4
   dimethylglycine + FAD + H2O => FADH2 + formaldehyde + sarcosine  (mitochondria)
   Genes: DMGDH

53. MAR08441, EC 1.1.99.1
   choline + FAD => betaine_aldehyde + FADH2  (mitochondria)
   Genes: CHDH

54. MAR08440, EC 1.2.1.8
   betaine_aldehyde + H2O + NAD+ => betaine + 2 H+ + NADH  (mitochondria)
   Genes: ALDH7A1

55. MAR09718, EC 2.7.1.39
   ATP + homoserine => ADP + H+ + O-phospho-L-homoserine  (cytosol)

56. MAR09486, EC 4.2.3.1
   H2O + O-phospho-L-homoserine => Pi + threonine  (cytosol)
   Genes: THNSL1

57. MAR04284
   threonine => acetaldehyde + glycine  (cytosol) Closed in the default model.

58. MAR04348, EC 4.3.1.19
   threonine => 2-oxobutyrate + H+ + NH3  (cytosol)
   Genes: SDS or SDSL Closed in the default model.

59. MAR08442, EC 1.2.7.2
   2-oxobutyrate + CoA + NAD+ => CO2 + NADH + propanoyl-CoA  (cytosol) Closed in the default model.

60. MAR05392, EC 6.3.2.17
   6 ATP + 6 glutamate + THF => 6 ADP + 6 H+ + 6 Pi + THF-hexaglutamate  (cytosol)
   Genes: FPGS
   Evidence: PMID 16859665, 2645826, 2695555, 7027025, 7142207

61. MAR05393, EC 3.4.19.9
   6 H2O + THF-hexaglutamate => 6 glutamate + THF  (cytosol)
   Genes: GGH
   Evidence: PMID 12909365, 16859665

62. MAR07702, EC 1.1.1.79, 1.1.1.81
   glyoxalate + H+ + NADPH <=> glycolate + NADP+  (cytosol)
   Genes: GRHPR

63. MAR07703, EC 1.1.3.15
   glycolate + O2 => glyoxalate + H2O2  (cytosol)
   Genes: HAO1 or HAO2 Closed in the default model.

Genes: GLYCTK, GLYAT, GLYATL2, GLYATL1, ACADSB, PHGDH, UBAC2, PSAT1, VPS29, PSPH, SHMT1, GCAT, SARDH, PIPOX, AOC3, GRHPR, SDS, SDSL, SRR, GNMT, ALAS1, ALAS2, CPNE7, AGXT, ABHD14A-ACY1, ACY1, GATM, CKM, CKMT2, CKB, CKMT1A, CKMT1B, CHDH, ALDH7A1, BHMT2, BHMT, PDPR, DMGDH, AGXT2, DAO, SHMT2, FPGS, GGH, DLD, GCSH, AMT, GLDC, HAO1, HAO2, THNSL1

Subsystem: Glycine, serine and threonine metabolism